One subsystem of SRR9275192.asm1 (Gibbons-Lab/2021_microbiome_course_data), a genome-scale metabolic model of an organism or community that the file does not name: 14 reactions and 14 genes.
The model file names no subsystems; reactions are grouped by the subsystem or pathway that their identifiers have in BiGG, VMH, KEGG or MetaCyc, so a group may be only a fragment of its pathway.

- AMP + Inorganic triphosphate <-> ADP + Diphosphate in the cytosol. Adenylate kinase (Inorganic triphosphate) (EC 2.7.4.3), encoded by k141_16_131. MetaNetX MNXR95451.
- AMP + Inorganic triphosphate <-> ADP + Diphosphate in the cytosol. Adenylate kinase (Inorganic triphosphate), encoded by k141_16_131.
- ADPribose + H2O -> AMP + Alpha-D-Ribose 5-phosphate + 2 H+ in the cytosol. ADPribose diphosphatase, encoded by k141_52_172.
- 5-amino-1-(5-phospho-D-ribosyl)imidazole + ATP + Bicarbonate -> 5-amino-1-(5-phospho-D-ribosyl)imidazole-4-carboxylate + ADP + H+ + Phosphate in the cytosol. NCAIR synthetase and NCAIR mutase, encoded by k141_52_25 and k141_52_26.
- L-Aspartate + Carbamoyl phosphate -> N-Carbamoyl-L-aspartate + H+ + Phosphate in the cytosol. Aspartate carbamoyltransferase, encoded by k141_66_35.
- ATP + Pyridoxamine -> ADP + Pyridoxamine 5'-phosphate + H+ in the cytosol. ATP pyridoxal 5'-phosphotransferase, encoded by k141_11_143.
- ATP + Ammonium + UTP -> ADP + CTP + 2 H+ + Phosphate in the cytosol. CTP synthase  NH3 (EC 6.3.4.2), encoded by k141_47_66. Rhea 16597, 16598; KEGG R00571; MetaNetX MNXR96944.
- Cytidine + DGTP <-> CMP + DGDP + H+ in the cytosol. Cytidylate kinase (dCMP,dGTP), no gene assigned.
- (S)-Dihydroorotate + NAD+ -> H+ + NADH + Orotate in the cytosol. Dihydoorotic acid dehydrogenase NAD, encoded by k141_66_30 and k141_66_31.
- ATP + L-Glutamate + TRNA (Glu) -> AMP + L-Glutamyl-tRNA(Glu) + Diphosphate in the cytosol. Glutamyl-tRNA synthetase, encoded by k141_56_2.
- 5-Methylcytosine + H2O + H+ -> Ammonium + Thymine in the cytosol. 5-Methylcytosine aminohydrolase (EC 3.5.4.1), encoded by k141_11_42 or k141_2_19. Rhea 30759, 30760; KEGG R01411; MetaNetX MNXR101425.
- DTTP + NAD+ <-> DTDP + NADP+ + H+ in the cytosol. NAD kinase dTTP, encoded by k141_52_115.
- Phosphate + Xanthosine <-> Alpha-D-Ribose 1-phosphate + Xanthine in the cytosol. Purine-nucleoside phosphorylase (Xanthosine), no gene assigned.
- Cytidine + ITP -> CMP + IDP + H+ in the cytosol. ITP cytidine 5'-phosphotransferase, encoded by k141_50_33.

Subsystem: Nucleotide Metabolism